GCA_003269275.1 (dienerlab/2026_strain_course): L-isoleucine biosynthesis II
Organism: an organism or community that the file does not name
17 reactions and 8 genes.

1. (2R,3S)-3-methylmalate:NAD+ oxidoreductase (rxn00735_c0), EC 1.1.1.85
   NAD + D-erythro-3-Methylmalate => CO2 + NADH + 2-Oxobutyrate  (cytosol)
   Genes: QLTS01000001_1_674

2. (S)-2-Aceto-2-hydroxybutanoate pyruvate-lyase (carboxylating) (rxn03194_c0), EC 2.2.1.6
   2-Hydroxyethyl-ThPP + 2-Oxobutyrate <=> TPP + 2-Aceto-2-hydroxybutanoate  (cytosol)
   Genes: QLTS01000001_1_673 or QLTS01000012_1_50 or QLTS01000012_1_9

3. pyruvate:thiamin diphosphate acetaldehydetransferase (decarboxylating) (rxn00011_c0), EC 2.2.1.6
   H+ + Pyruvate + TPP => CO2 + 2-Hydroxyethyl-ThPP  (cytosol)
   Genes: QLTS01000001_1_673 or QLTS01000012_1_50 or QLTS01000012_1_9

4. 2-Acetolactate pyruvate-lyase (carboxylating) (rxn02185_c0), EC 2.2.1.6
   ALCTT + TPP <=> Pyruvate + 2-Hydroxyethyl-ThPP  (cytosol)
   Genes: QLTS01000001_1_673 or QLTS01000012_1_50 or QLTS01000012_1_9

5. pyruvate:pyruvate acetaldehydetransferase (decarboxylating) (rxn00003_c0), EC 2.2.1.6
   H+ + 2 Pyruvate => CO2 + ALCTT  (cytosol)
   Genes: QLTS01000001_1_673 or QLTS01000012_1_50 or QLTS01000012_1_9

6. pyruvate:2-oxobutanoate acetaldehydetransferase (decarboxylating) (rxn08043_c0), EC 2.2.1.6
   H+ + Pyruvate + 2-Oxobutyrate => CO2 + 2-Aceto-2-hydroxybutanoate  (cytosol)
   Genes: QLTS01000001_1_673 or QLTS01000012_1_50 or QLTS01000012_1_9

7. ketol-acid reductoisomerase (2-Acetolactate) (rxn08764_c0), EC 1.1.1.86
   H+ + NADPH + 2-Aceto-2-hydroxybutanoate <=> NADP + 2,3-Dihydroxy-3-methylvalerate  (cytosol)
   Genes: QLTS01000001_1_677

8. (R)-2,3-Dihydroxy-3-methylpentanoate hydro-lyase (rxn03437_c0), EC 4.2.1.9
   2,3-Dihydroxy-3-methylvalerate => H2O + 3MOP  (cytosol)
   Genes: QLTS01000001_1_388

9. L-Isoleucine:2-oxoglutarate aminotransferase (rxn01575_c0), EC 2.6.1.42
   2-Oxoglutarate + L-Isoleucine <=> L-Glutamate + 3MOP  (cytosol)

10. L-Leucine:2-oxoglutarate aminotransferase (rxn00806_c0), EC 2.6.1.42
   2-Oxoglutarate + L-Leucine <=> L-Glutamate + 4MOP  (cytosol)

11. L-Valine:2-oxoglutarate aminotransferase (rxn00903_c0), EC 2.6.1.42
   2-Oxoglutarate + L-Valine <=> L-Glutamate + 3-Methyl-2-oxobutanoate  (cytosol)

12. dihydroxy-acid dehydratase (2,3-dihydroxy-3-methylpentanoate) (rxn09889_c0), EC 4.2.1.9
   2,3-Dihydroxy-3-methylvalerate => H2O + (R)-2-Oxo-3-methylpentanoate  (cytosol)
   Genes: QLTS01000001_1_388

13. pyruvate:pyruvate acetaldehydetransferase (decarboxylating) (rxn15021_c0), EC 2.2.1.6
   H+ + 2 Pyruvate => CO2 + (2S)-2-hydroxy-2-methyl-3-oxobutanoate  (cytosol)
   Genes: QLTS01000001_1_673 or QLTS01000012_1_50 or QLTS01000012_1_9

14. (S)-2-Acetolactate pyruvate-lyase (carboxylating) (rxn15491_c0), EC 2.2.1.6
   TPP + (2S)-2-hydroxy-2-methyl-3-oxobutanoate <=> Pyruvate + 2-Hydroxyethyl-ThPP  (cytosol)
   Genes: QLTS01000001_1_673 or QLTS01000012_1_50 or QLTS01000012_1_9

15. 2,3-Dihydroxy-3-methylbutanoate hydro-lyase (rxn00898_c0), EC 4.2.1.9
   2,3-Dihydroxy-isovalerate => H2O + 3-Methyl-2-oxobutanoate  (cytosol)
   Genes: QLTS01000001_1_388

16. (R)-2-Methylmalate hydro-lyase (rxn02749_c0), EC 4.2.1.35
   D-Citramalate <=> H2O + Citraconate  (cytosol)
   Genes: QLTS01000001_1_431 or QLTS01000001_1_676

17. (R)-2,3-Dihydroxy-3-methylbutanoate hydro-lyase (rxn15467_c0), EC 4.2.1.9
   (2R)-2,3-dihydroxy-3-methylbutanoate => H2O + 3-Methyl-2-oxobutanoate  (cytosol)
   Genes: QLTS01000001_1_388

Genes: QLTS01000001_1_673, QLTS01000012_1_50, QLTS01000012_1_9, QLTS01000001_1_674, QLTS01000001_1_388, QLTS01000001_1_431, QLTS01000001_1_676, QLTS01000001_1_677